AGORA2 Acinetobacter baumannii AB307 0294: genome-scale metabolic model of Acinetobacter baumannii AB307 0294 (version 2.01)
AGORA2 reconstructs the metabolism of human-associated microbes: drafts from KBase/ModelSEED refined with the DEMETER pipeline (Heinken et al. 2023, PMID 36658342).

The model has 1553 reactions, 1355 metabolites and 804 genes. Metabolites by compartment: cytosol 1075, extracellular space 140, periplasm 140.

Subsystems (reactions, genes):
- Transport, periplasmatic: 301, 0
- Glycerophospholipid metabolism: 178, 23
- Exchange/demand reaction: 154, 105
- Fatty acid synthesis: 131, 27
- Nucleotide interconversion: 56, 32
- Valine, leucine, and isoleucine metabolism: 36, 44
- Cell wall biosynthesis: 34, 20
- Lipopolysaccharide biosynthesis: 30, 11
- Arginine and proline metabolism: 26, 32
- Glycolysis/gluconeogenesis: 25, 33
- Folate metabolism: 25, 20
- Ubiquinone and other terpenoid-quinone biosynthesis: 23, 11
- Methionine and cysteine metabolism: 22, 25
- Citric acid cycle: 21, 23
- Glycine, serine, alanine, and threonine metabolism: 21, 24
- NAD metabolism: 19, 19
- Reactions with no subsystem: 19, 7
- Pyruvate metabolism: 18, 24
- Peptide metabolism: 18, 6
- Histidine metabolism: 18, 21
- Phenylalanine metabolism: 18, 23
- Pentose phosphate pathway: 16, 15
- Biotin metabolism: 15, 9
- Terpenoid backbone biosynthesis: 14, 8
- Glyoxylate and dicarboxylate metabolism: 14, 17
- Purine catabolism: 13, 13
- Vitamin B12 metabolism: 13, 7
- Thiamine metabolism: 13, 14
- Vitamin B2 metabolism: 13, 12
- Butanoate metabolism: 12, 24
- Purine synthesis: 12, 11
- Benzoate degradation: 11, 18
- Glutamate metabolism: 11, 15
- Tryptophan metabolism: 11, 21
- CoA synthesis: 11, 8
- Lysine metabolism: 10, 16
- Vitamin B6 metabolism: 10, 8
- Tyrosine metabolism: 9, 13
- Alanine and aspartate metabolism: 9, 16
- Pyrimidine synthesis: 9, 17
- Heme synthesis: 9, 8
- Propanoate metabolism: 8, 10
- Fatty acid oxidation: 8, 10
- Sulfur metabolism: 8, 10
- Pyrimidine catabolism: 8, 5
- Glutathione metabolism: 7, 11
- Urea cycle: 7, 9
- Aminosugar metabolism: 7, 7
- Drug metabolism: 6, 3
- Ascorbate and aldarate metabolism: 5, 4
- Unassigned: 5, 5
- Pentose and glucuronate interconversions: 4, 7
- Beta-alanine metabolism: 4, 8
- Fructose and mannose metabolism: 4, 5
- Naphthalene degradation: 4, 2
- Others: 4, 8
- Tetrahydrobiopterin metabolism: 3, 3
- Cholesterol metabolism: 3, 2
- Nucleotide salvage pathway: 3, 2
- Inositol phosphate metabolism: 3, 1
- Nitrogen metabolism: 3, 2
- ROS detoxification: 3, 8
- Polycyclic aromatic hydrocarbon degradation: 2, 1
- Nucleotide sugar metabolism: 2, 0
- Galactose metabolism: 2, 3
- tRNA Charging: 2, 2
- Starch and sucrose metabolism: 2, 2
- Carbon fixation pathways in prokaryotes: 1, 6
- Aminobenzoate degradation: 1, 1
- Phosphonate and phosphinate metabolism: 1, 1
- Miscellaneous: 1, 2
- Biosynthesis of siderophore group nonribosomal peptides: 1, 1
- Transport, extracellular: 1, 1
- Aminophosphonate metabolism: 1, 1
- Oxidative phosphorylation: 1, 1